Model Exported from COBRA Toolbox (emilpaulitz/PCM): MetaCyc:inosine-5'-phosphate biosynthesis II
Organism: Arabidopsis thaliana
4 reactions and 1 gene.

1. IMP 1,2-hydrolase (decyclizing) (R01127), EC 3.5.4.10
   H2O, water + Inosine 5-Monophosphate <-> 5-Formamidoimidazole-4-carboxamide ribotide  (chloroplast)

2. SAICAR synthetase (SAICARS_h), EC 6.3.2.6
   Adenosine 5-triphosphate + Aspartate + 5-amino-1-(5-phosphonato-D-ribosyl)imidazolium-4-carboxylate -> Adenosine 5-diphosphate + Orthophosphate + 2 H+, proton + (2S)-2-[5-amino-1-(5-O-phosphonato-beta-D-ribosyl)imidazole-4-carboxamido]succinate  (chloroplast)
   Genes: GH714_003006

3. 1-(5-phospho-D-ribosyl)-5-amino-4-imidazolecarboxylate carboxy-lyase (R04209), EC 4.1.1.21
   H+, proton + 5-amino-1-(5-phosphonato-D-ribosyl)imidazolium-4-carboxylate <-> CO2, carbon dioxide + 5-Aminoimidazole ribonucleotide  (chloroplast)

4. 1-(5'-phosphoribosyl)-5-amino-4-(N-succinocarboxamide)-imidazole AMP-lyase (R04559), EC 4.3.2.2
   (2S)-2-[5-amino-1-(5-O-phosphonato-beta-D-ribosyl)imidazole-4-carboxamido]succinate -> Fumarate + 5-amino-1-(5-phospho-D-ribosyl)imidazole-4-carboxamide  (chloroplast)